One subsystem of Marvinbryantia formatexigens I-52, DSM 14469 (opencobra/cobratoolbox), a genome-scale metabolic model of Marvinbryantia formatexigens: 3 reactions and 2 genes.

1. prephenate dehydrogenase, EC 1.3.1.12
   Nicotinamide adenine dinucleotide + Prephenate => 3-(4-hydroxyphenyl)pyruvate + carbon dioxide + Nicotinamide adenine dinucleotide - reduced  (cytosol)
   Genes: 478749.5.peg.2479

2. Tyrosine Transaminase, EC 2.6.1.1, 2.6.1.5, 2.6.1.57
   2-Oxoglutarate + L-tyrosine <=> 3-(4-hydroxyphenyl)pyruvate + L-glutamate(1-)  (cytosol)
   Genes: 478749.5.peg.4180

3. PrephenateNADP+ oxidoreductase(decarboxylating), EC 1.3.1.13
   Nicotinamide adenine dinucleotide phosphate + Prephenate => 3-(4-hydroxyphenyl)pyruvate + carbon dioxide + Nicotinamide adenine dinucleotide phosphate - reduced  (cytosol)
   Genes: 478749.5.peg.2479

Genes: 478749.5.peg.2479, 478749.5.peg.4180

Subsystem: Tyrosine metabolism